Zeatin biosynthesis in Clostridium perfringens (strain 13 / Type A)
Subsystem of Path2Models BMID000000140635, a genome-scale metabolic model of Clostridium perfringens (strain 13 / Type A). It holds 1 reaction and 1 gene.
The model assigns no subsystems; reactions are grouped by the KEGG pathway of their KEGG reaction, so a group may be only a fragment of its pathway. Arrows are two-way because the pipeline did not curate directions.

reaction | equation | compartment | EC | gene rule | PMID
delta2-isopentenyl-diphosphate:tRNA isopentenyltransferase | Dimethylallyl diphosphate + polynucleotide <-> diphosphate(3-) + tRNA containing 6-isopentenyladenosine | intracellular | 2.5.1.75, 2.5.1.8 | CPE1157 | -